A KEGG organism pathway
Organism: Streptomyces camelliae (Prokaryotes > Bacteria > Actinomycetota > Streptomyces)
Genes are placed on KEGG's reference pathway by orthology. The organism may not use every step.

## Reaction sequence 1
1. Sulfate => Adenylyl sulfate. ATP + Sulfate <=> Diphosphate + Adenylyl sulfate (R00529, EC 2.7.7.4). Catalysed by sulfate adenylyltransferase subunit 1: O1G22_09730; sulfate adenylyltransferase subunit 2: cysD (O1G22_09725).
2. Adenylyl sulfate => 3'-Phosphoadenylyl sulfate. ATP + Adenylyl sulfate <=> ADP + 3'-Phosphoadenylyl sulfate (R00509, EC 2.7.1.25). Catalysed by adenylylsulfate kinase: cysC (O1G22_09720).
3. 3'-Phosphoadenylyl sulfate => Sulfite. Thioredoxin + 3'-Phosphoadenylyl sulfate <=> Thioredoxin disulfide + Sulfite + Adenosine 3',5'-bisphosphate (R02021, EC 1.8.4.8). Catalysed by phosphoadenosine phosphosulfate reductase: O1G22_09715.
4. Sulfite => Hydrogen sulfide. Hydrogen sulfide + 3 NADP+ + 3 H2O <=> Sulfite + 3 NADPH + 3 H+ (R00858, EC 1.8.1.2). Catalysed by sulfite reductase (NADPH) flavoprotein alpha-component: O1G22_03400. Alternatively: Hydrogen sulfide + 6 Oxidized ferredoxin + 3 H2O <=> Sulfite + 6 Reduced ferredoxin + 6 H+ (R00859, EC 1.8.7.1). Catalysed by sulfite reductase (ferredoxin): O1G22_09705.

Name of this pathway: Sulfur cycle - Streptomyces camelliae
KEGG pathway scaj01320
Class: Pathway map

## Modules complete in this genome
Assimilatory sulfate reduction, sulfate => H2S (M00176)
